Pathway: Metabolic pathways - Enterobacter cloacae GGT036 (part 10 of 10)
KEGG pathway eclg01100
Organism: Enterobacter cloacae GGT036 (Prokaryotes > Bacteria > Enterobacteria > Enterobacter)
Projected from a reference pathway through KEGG orthologs, so not all of it need apply to this organism.

[Further reactions]
Nicotinamide D-ribonucleotide <=> NAD+. ATP + Nicotinamide D-ribonucleotide <=> Diphosphate + NAD+ (R00137, EC 2.7.7.1, 2.7.7.18). Catalysed by nicotinate-nucleotide adenylyltransferase: EC036_12050; HTH-type transcriptional regulator, transcriptional repressor of NAD biosynthesis genes: EC036_06340.
Nicotinamide D-ribonucleotide <=> Nicotinate D-ribonucleotide. Nicotinamide D-ribonucleotide + H2O <=> Nicotinate D-ribonucleotide + Ammonia (R02322, EC 3.5.1.42). Catalysed by nicotinamide-nucleotide amidase: EC036_34570.
Nicotinamide-beta-riboside <=> Nicotinamide D-ribonucleotide. ATP + Nicotinamide-beta-riboside <=> ADP + Nicotinamide D-ribonucleotide (R02324, EC 2.7.1.22). Catalysed by HTH-type transcriptional regulator, transcriptional repressor of NAD biosynthesis genes: EC036_06340.
L-Rhamnose <=> L-Rhamnulose (R02437, EC 5.3.1.14). Catalysed by L-rhamnose isomerase: EC036_43750.
L-Rhamnulose <=> L-Rhamnulose 1-phosphate. ATP + L-Rhamnulose <=> ADP + L-Rhamnulose 1-phosphate (R03014, EC 2.7.1.5). Catalysed by rhamnulokinase: EC036_43740.
L-Rhamnulose 1-phosphate <=> Glycerone phosphate. L-Rhamnulose 1-phosphate <=> Glycerone phosphate + (S)-Lactaldehyde (R02263, EC 4.1.2.19). Catalysed by rhamnulose-1-phosphate aldolase: EC036_43760.
Deoxycytidine <=> Deoxyuridine. Deoxycytidine + H2O <=> Deoxyuridine + Ammonia (R02485, EC 3.5.4.5). Catalysed by cytidine deaminase: EC036_30220.
Deoxyuridine <=> dUMP. ATP + Deoxyuridine <=> ADP + dUMP (R02099, EC 2.7.1.21). Catalysed by thymidine kinase: EC036_25430.
Deoxyuridine <=> dUMP. dUMP + H2O <=> Deoxyuridine + Orthophosphate (R02102, EC 3.1.3.5, 3.1.3.89, 3.1.3.-). Catalysed by 5'-nucleotidase: EC036_12220; 5'/3'-nucleotidase: EC036_35140; 5'-deoxynucleotidase: EC036_31220; pyrimidine 5'-nucleotidase: EC036_06180; 5'-nucleotidase / UDP-sugar diphosphatase: EC036_10550.
Deoxyuridine <=> Uracil. Deoxyuridine + Orthophosphate <=> Uracil + 2-Deoxy-D-ribose 1-phosphate (R02484, EC 2.4.2.3, 2.4.2.4, 2.4.2.1). Catalysed by uridine phosphorylase: EC036_42700; thymidine phosphorylase: EC036_06270; purine-nucleoside phosphorylase: EC036_06290.
(R)-Lactaldehyde <=> Methylglyoxal. (R)-Lactaldehyde + NAD+ <=> Methylglyoxal + NADH + H+ (R02527, EC 1.1.1.79). Catalysed by glyoxylate/hydroxypyruvate reductase: EC036_15920.
(R)-S-Lactoylglutathione <=> Methylglyoxal. (R)-S-Lactoylglutathione <=> Glutathione + Methylglyoxal (R02530, EC 4.4.1.5). Catalysed by lactoylglutathione lyase: EC036_05550, EC036_18530.
Mannitol <=> D-Mannitol 1-phosphate. Protein N(pi)-phospho-L-histidine + Mannitol <=> Protein histidine + D-Mannitol 1-phosphate (R02704, EC 2.7.1.197). Catalysed by mannitol PTS system EIICBA or EIICB component: EC036_01640.
beta-D-Fructose 6-phosphate <=> alpha-D-Glucose 6-phosphate. alpha-D-Glucose 6-phosphate <=> beta-D-Fructose 6-phosphate (R02740, EC 5.3.1.9). Catalysed by glucose-6-phosphate isomerase: EC036_02660.
2-Deoxy-D-ribose 1-phosphate <=> 2-Deoxy-D-ribose 5-phosphate (R02749, EC 5.4.2.7). Catalysed by phosphopentomutase: EC036_06280.
2-Deoxy-D-ribose 5-phosphate <=> D-Glyceraldehyde 3-phosphate. 2-Deoxy-D-ribose 5-phosphate <=> D-Glyceraldehyde 3-phosphate + Acetaldehyde (R01066, EC 4.1.2.4). Catalysed by deoxyribose-phosphate aldolase: EC036_06260.
2-Deoxy-D-ribose 5-phosphate <=> Deoxyribose. 2-Deoxy-D-ribose 5-phosphate + ADP <=> Deoxyribose + ATP (R02750, EC 2.7.1.15). Catalysed by ribokinase: EC036_44310.
3-Oxoacyl-[acyl-carrier protein] <=> (3R)-3-Hydroxyacyl-[acyl-carrier protein]. (3R)-3-Hydroxyacyl-[acyl-carrier protein] + NADP+ <=> 3-Oxoacyl-[acyl-carrier protein] + NADPH + H+ (R02767, EC 1.1.1.100). Catalysed by 3-oxoacyl-[acyl-carrier protein] reductase: EC036_11630, EC036_16510, EC036_20200, EC036_32550.
(3R)-3-Hydroxyacyl-[acyl-carrier protein] <=> trans-2,3-Dehydroacyl-[acyl-carrier protein]. (3R)-3-Hydroxyacyl-[acyl-carrier protein] <=> trans-2,3-Dehydroacyl-[acyl-carrier protein] + H2O (R10208, EC 4.2.1.59). Catalysed by 3-hydroxyacyl-[acyl-carrier protein] dehydratase / trans-2-decenoyl-[acyl-carrier protein] isomerase: EC036_15060; 3-hydroxyacyl-[acyl-carrier-protein] dehydratase: EC036_08090.
UDP-N-acetylmuramoyl-L-alanine <=> UDP-N-acetylmuramoyl-L-alanyl-D-glutamate. ATP + UDP-N-acetylmuramoyl-L-alanine + D-Glutamate <=> ADP + Orthophosphate + UDP-N-acetylmuramoyl-L-alanyl-D-glutamate (R02783, EC 6.3.2.9). Catalysed by UDP-N-acetylmuramoylalanine--D-glutamate ligase: EC036_07160.
UDP-N-acetylmuramoyl-L-alanyl-gamma-D-glutamyl-L-lysine <=> UDPMurNAc(oyl-L-Ala-D-gamma-Glu-L-Lys-D-Ala-D-Ala). ATP + UDP-N-acetylmuramoyl-L-alanyl-gamma-D-glutamyl-L-lysine + D-Alanyl-D-alanine <=> ADP + Orthophosphate + UDPMurNAc(oyl-L-Ala-D-gamma-Glu-L-Lys-D-Ala-D-Ala) (R04573, EC 6.3.2.10). Catalysed by UDP-N-acetylmuramoyl-tripeptide--D-alanyl-D-alanine ligase: EC036_07140.
UDPMurNAc(oyl-L-Ala-D-gamma-Glu-L-Lys-D-Ala-D-Ala) <=> MurAc(oyl-L-Ala-D-gamma-Glu-L-Lys-D-Ala-D-Ala)-diphospho-undecaprenol. UDPMurNAc(oyl-L-Ala-D-gamma-Glu-L-Lys-D-Ala-D-Ala) + di-trans,poly-cis-Undecaprenyl phosphate <=> UMP + MurAc(oyl-L-Ala-D-gamma-Glu-L-Lys-D-Ala-D-Ala)-diphospho-undecaprenol (R05629, EC 2.7.8.13). Catalysed by phospho-N-acetylmuramoyl-pentapeptide-transferase: EC036_07150.
MurAc(oyl-L-Ala-D-gamma-Glu-L-Lys-D-Ala-D-Ala)-diphospho-undecaprenol <=> Undecaprenyl-diphospho-N-acetylmuramoyl-(N-acetylglucosamine)-L-alanyl-gamma-D-glutamyl-L-lysyl-D-alanyl-D-alanine. MurAc(oyl-L-Ala-D-gamma-Glu-L-Lys-D-Ala-D-Ala)-diphospho-undecaprenol + UDP-N-acetyl-alpha-D-glucosamine <=> Undecaprenyl-diphospho-N-acetylmuramoyl-(N-acetylglucosamine)-L-alanyl-gamma-D-glutamyl-L-lysyl-D-alanyl-D-alanine + UDP (R05662, EC 2.4.1.227). Catalysed by UDP-N-acetylglucosamine--N-acetylmuramyl-(pentapeptide) pyrophosphoryl-undecaprenol N-acetylglucosamine transferase: EC036_07180.
XTP <=> Xanthosine 5'-phosphate. XTP + H2O <=> Xanthosine 5'-phosphate + Diphosphate (R02720, EC 3.6.1.66). Catalysed by XTP/dITP diphosphohydrolase: EC036_36780.
Pantetheine <=> Pantetheine 4'-phosphate. ATP + Pantetheine <=> ADP + Pantetheine 4'-phosphate (R02971, EC 2.7.1.33). Catalysed by type I pantothenate kinase: EC036_02250.
UDP-N-acetylmuramoyl-L-alanine <=> UDP-N-acetylmuramate. ATP + UDP-N-acetylmuramate + L-Alanine <=> ADP + Orthophosphate + UDP-N-acetylmuramoyl-L-alanine (R03193, EC 6.3.2.8). Catalysed by UDP-N-acetylmuramate--alanine ligase: EC036_07190.
O-Acetyl-L-homoserine <=> L-Cystathionine. O-Acetyl-L-homoserine + L-Cysteine <=> L-Cystathionine + Acetate (R03217, EC 2.5.1.48). Catalysed by cystathionine gamma-synthase: EC036_43420.
4-Trimethylammoniobutanal <=> 4-Trimethylammoniobutanoate. 4-Trimethylammoniobutanal + NAD+ + H2O <=> 4-Trimethylammoniobutanoate + NADH + H+ (R03283, EC 1.2.1.3). Catalysed by aldehyde dehydrogenase (NAD+): EC036_05640.
3-Hydroxyphenylacetate <=> 3,4-Dihydroxyphenylacetate. 3-Hydroxyphenylacetate + Oxygen + NADH + H+ <=> 3,4-Dihydroxyphenylacetate + NAD+ + H2O (R03299, EC 1.14.14.9). Catalysed by 4-hydroxyphenylacetate 3-monooxygenase: EC036_05870; flavin reductase (NADH): EC036_05860.
2',3'-Cyclic AMP <=> 3'-AMP. 2',3'-Cyclic AMP + H2O <=> 3'-AMP (R03537, EC 3.1.4.16). Catalysed by 2',3'-cyclic-nucleotide 2'-phosphodiesterase / 3'-nucleotidase: EC036_04350.
3'-AMP <=> Adenosine. 3'-AMP + H2O <=> Adenosine + Orthophosphate (R01562, EC 3.1.3.6). Catalysed by 2',3'-cyclic-nucleotide 2'-phosphodiesterase / 3'-nucleotidase: EC036_04350; 5'/3'-nucleotidase: EC036_35140.
2',3'-Cyclic UMP <=> 3'-UMP. 2',3'-Cyclic UMP + H2O <=> 3'-UMP (R03538, EC 3.1.4.16). Catalysed by 2',3'-cyclic-nucleotide 2'-phosphodiesterase / 3'-nucleotidase: EC036_04350.
3'-UMP <=> Uridine. 3'-UMP + H2O <=> Uridine + Orthophosphate (R01877, EC 3.1.3.6). Catalysed by 2',3'-cyclic-nucleotide 2'-phosphodiesterase / 3'-nucleotidase: EC036_04350; 5'/3'-nucleotidase: EC036_35140.
Carbamate <=> Carbamoyl phosphate. ATP + Carbamate <=> ADP + Carbamoyl phosphate (R01395, EC 2.7.2.2, 6.3.5.5). Catalysed by carbamate kinase: EC036_04940, EC036_34220; carbamoyl-phosphate synthase large subunit: EC036_06700; carbamoyl-phosphate synthase small subunit: EC036_06690.
L-Selenocysteine <=> L-Alanine + Hydrogen selenide. L-Selenocysteine + Reduced acceptor <=> Hydrogen selenide + L-Alanine + Acceptor (R03599, EC 4.4.1.16). Catalysed by cysteine desulfurase / selenocysteine lyase: EC036_18210.
Hydrogen selenide <=> Selenophosphoric acid. ATP + Hydrogen selenide + H2O <=> AMP + Selenophosphoric acid + Orthophosphate (R03595, EC 2.7.9.3). Catalysed by selenide, water dikinase: EC036_17250.
Selenophosphoric acid <=> L-Selenocysteinyl-tRNA(Sec). L-Seryl-tRNA(Sec) + Selenophosphoric acid <=> L-Selenocysteinyl-tRNA(Sec) + Orthophosphate (R08219, EC 2.9.1.1). Catalysed by L-seryl-tRNA(Ser) seleniumtransferase: EC036_01680, EC036_04760.
Glutaminyl-tRNA <=> L-Glutamine. ATP + L-Glutamine + tRNA(Gln) <=> AMP + Diphosphate + Glutaminyl-tRNA (R03652, EC 6.1.1.18). Catalysed by glutaminyl-tRNA synthetase: EC036_12270.
Aminoacetone <=> Methylglyoxal. Aminoacetone + H2O + Oxygen <=> Methylglyoxal + Ammonia + Hydrogen peroxide (R02529, EC 1.4.3.21). Catalysed by primary-amine oxidase: EC036_20040.
Phylloquinone <=> Phylloquinol. Phylloquinone + NADH + H+ <=> Phylloquinol + NAD+ (R03816, EC 1.6.5.2). Catalysed by NAD(P)H dehydrogenase (quinone): EC036_20430; NAD(P)H dehydrogenase (quinone): EC036_15650; NAD(P)H dehydrogenase (quinone): EC036_04330.
2',3'-Cyclic CMP <=> 3'-CMP. 2',3'-Cyclic CMP + H2O <=> 3'-CMP (R03929, EC 3.1.4.16). Catalysed by 2',3'-cyclic-nucleotide 2'-phosphodiesterase / 3'-nucleotidase: EC036_04350.
3'-CMP <=> Cytidine. 3'-CMP + H2O <=> Cytidine + Orthophosphate (R02370, EC 3.1.3.6). Catalysed by 2',3'-cyclic-nucleotide 2'-phosphodiesterase / 3'-nucleotidase: EC036_04350; 5'/3'-nucleotidase: EC036_35140.
3-Hydroxyisovaleryl-CoA <=> 3-Methylcrotonyl-CoA. 3-Hydroxyisovaleryl-CoA <=> 3-Methylcrotonyl-CoA + H2O (R04137, EC 4.2.1.17). Catalysed by enoyl-CoA hydratase: EC036_20110; 3-hydroxyacyl-CoA dehydrogenase / enoyl-CoA hydratase / 3-hydroxybutyryl-CoA epimerase: EC036_31690; 3-hydroxyacyl-CoA dehydrogenase / enoyl-CoA hydratase / 3-hydroxybutyryl-CoA epimerase / enoyl-CoA isomerase: EC036_42570.
Globoside <=> alpha-D-Galactosyl-(1->4)-beta-D-galactosyl-(1->4)-beta-D-glucosyl-(1<->1)-ceramide. alpha-D-Galactosyl-(1->4)-beta-D-galactosyl-(1->4)-beta-D-glucosyl-(1<->1)-ceramide + N-Acetyl-D-galactosamine <=> Globoside + H2O (R04184, EC 3.2.1.52). Catalysed by hexosaminidase: EC036_04860.
alpha-D-Galactosyl-(1->4)-beta-D-galactosyl-(1->4)-beta-D-glucosyl-(1<->1)-ceramide <=> Lactosylceramide. alpha-D-Galactosyl-(1->4)-beta-D-galactosyl-(1->4)-beta-D-glucosyl-(1<->1)-ceramide + H2O <=> D-Galactose + Lactosylceramide (R03618, EC 3.2.1.22). Catalysed by alpha-galactosidase: EC036_43800.
(2S,3S)-3-Hydroxy-2-methylbutanoyl-CoA <=> 2-Methylacetoacetyl-CoA. (2S,3S)-3-Hydroxy-2-methylbutanoyl-CoA + NAD+ <=> 2-Methylacetoacetyl-CoA + NADH + H+ (R04203, EC 1.1.1.35). Catalysed by 3-hydroxyacyl-CoA dehydrogenase / enoyl-CoA hydratase / 3-hydroxybutyryl-CoA epimerase: EC036_31690; 3-hydroxyacyl-CoA dehydrogenase / enoyl-CoA hydratase / 3-hydroxybutyryl-CoA epimerase / enoyl-CoA isomerase: EC036_42570.
(2S,3S)-3-Hydroxy-2-methylbutanoyl-CoA <=> 2-Methylbut-2-enoyl-CoA. (2S,3S)-3-Hydroxy-2-methylbutanoyl-CoA <=> 2-Methylbut-2-enoyl-CoA + H2O (R04204, EC 4.2.1.17). Catalysed by enoyl-CoA hydratase: EC036_20110; 3-hydroxyacyl-CoA dehydrogenase / enoyl-CoA hydratase / 3-hydroxybutyryl-CoA epimerase: EC036_31690; 3-hydroxyacyl-CoA dehydrogenase / enoyl-CoA hydratase / 3-hydroxybutyryl-CoA epimerase / enoyl-CoA isomerase: EC036_42570.
N-Acetyl-D-galactosaminyl-(N-acetylneuraminyl)-D-galactosyl-D-glucosylceramide <=> GM3. N-Acetyl-D-galactosaminyl-(N-acetylneuraminyl)-D-galactosyl-D-glucosylceramide + H2O <=> GM3 + N-Acetyl-D-galactosamine (R04586, EC 3.2.1.52). Catalysed by hexosaminidase: EC036_04860.
Phenylpropanoate <=> cis-3-(Carboxy-ethyl)-3,5-cyclo-hexadiene-1,2-diol. Phenylpropanoate + Oxygen + NADH + H+ <=> cis-3-(Carboxy-ethyl)-3,5-cyclo-hexadiene-1,2-diol + NAD+ (R06782, EC 1.14.12.19). Catalysed by 3-phenylpropionate/trans-cinnamate dioxygenase ferredoxin reductase component: EC036_36560.
5-Hydroxyindoleacetaldehyde <=> 5-Hydroxyindoleacetate. 5-Hydroxyindoleacetaldehyde + NAD+ + H2O <=> 5-Hydroxyindoleacetate + H+ + NADH (R04903, EC 1.2.1.3). Catalysed by aldehyde dehydrogenase (NAD+): EC036_05640.
Se-Methyl-L-selenocysteine <=> Methaneselenol. Se-Methyl-L-selenocysteine + H2O <=> Pyruvate + Ammonia + Methaneselenol (R09366, EC 4.4.1.1). Catalysed by cystathionine gamma-lyase: EC036_18260.
L-Selenocysteine <=> L-Selenocystathionine. O-Phosphorylhomoserine + L-Selenocysteine <=> L-Selenocystathionine + Orthophosphate (R04944, EC 2.5.1.48). Catalysed by cystathionine gamma-synthase: EC036_43420.
L-Selenocystathionine <=> Selenohomocysteine. L-Selenocystathionine + H2O <=> Selenohomocysteine + Ammonia + Pyruvate (R04941, EC 4.4.1.13). Catalysed by cysteine-S-conjugate beta-lyase: EC036_37250; cysteine-S-conjugate beta-lyase: EC036_18860.
Selenohomocysteine <=> L-Selenomethionine. Selenohomocysteine + 5-Methyltetrahydropteroyltri-L-glutamate <=> L-Selenomethionine + Tetrahydropteroyltri-L-glutamate (R09365, EC 2.1.1.13, 2.1.1.14). Catalysed by 5-methyltetrahydrofolate--homocysteine methyltransferase: EC036_02590; 5-methyltetrahydropteroyltriglutamate--homocysteine methyltransferase: EC036_20590, EC036_42720.
L-Selenomethionine <=> Methaneselenol. L-Selenomethionine + H2O <=> Methaneselenol + Ammonia + 2-Oxobutanoate (R04770, EC 4.4.1.1). Catalysed by cystathionine gamma-lyase: EC036_18260.
L-Selenomethionine <=> Selenomethionyl-tRNA(Met). ATP + L-Selenomethionine + tRNA(Met) <=> AMP + Diphosphate + Selenomethionyl-tRNA(Met) (R04773, EC 6.1.1.10). Catalysed by methionyl-tRNA synthetase: EC036_29990.
L-Selenocysteine <=> L-Selenocystathionine. O-Succinyl-L-homoserine + L-Selenocysteine <=> L-Selenocystathionine + Succinate (R04946, EC 2.5.1.48). Catalysed by cystathionine gamma-synthase: EC036_43420.
GA2 <=> Lactosylceramide. GA2 + H2O <=> Lactosylceramide + N-Acetyl-D-galactosamine (R03492, EC 3.2.1.52). Catalysed by hexosaminidase: EC036_04860.
2',3'-Cyclic GMP <=> Guanosine 3'-phosphate. 2',3'-Cyclic GMP + H2O <=> Guanosine 3'-phosphate (R05135, EC 3.1.4.16). Catalysed by 2',3'-cyclic-nucleotide 2'-phosphodiesterase / 3'-nucleotidase: EC036_04350.
Guanosine 3'-phosphate <=> Guanosine. Guanosine 3'-phosphate + H2O <=> Guanosine + Orthophosphate (R02148, EC 3.1.3.6). Catalysed by 2',3'-cyclic-nucleotide 2'-phosphodiesterase / 3'-nucleotidase: EC036_04350; 5'/3'-nucleotidase: EC036_35140.
trans-3-Chloroacrylic acid <=> trans-3-Chloroallyl aldehyde. trans-3-Chloroallyl aldehyde + H2O <=> trans-3-Chloroacrylic acid + 2 H+ (R05237, EC 1.2.1.3). Catalysed by aldehyde dehydrogenase (NAD+): EC036_05640.
trans-3-Chloroallyl aldehyde <=> trans-3-Chloro-2-propene-1-ol. trans-3-Chloro-2-propene-1-ol + NAD+ <=> trans-3-Chloroallyl aldehyde + NADH + H+ (R05233, EC 1.1.1.1). Catalysed by S-(hydroxymethyl)glutathione dehydrogenase / alcohol dehydrogenase: EC036_20870; acetaldehyde dehydrogenase / alcohol dehydrogenase: EC036_25420; alcohol dehydrogenase, propanol-preferring: EC036_22350; alcohol dehydrogenase: EC036_43770.
cis-3-Chloroacrylic acid <=> cis-3-Chloroallyl aldehyde. cis-3-Chloroallyl aldehyde + H2O <=> cis-3-Chloroacrylic acid + 2 H+ (R05238, EC 1.2.1.3). Catalysed by aldehyde dehydrogenase (NAD+): EC036_05640.
cis-3-Chloroallyl aldehyde <=> cis-3-Chloro-2-propene-1-ol. cis-3-Chloro-2-propene-1-ol + NAD+ <=> cis-3-Chloroallyl aldehyde + NADH + H+ (R05234, EC 1.1.1.1). Catalysed by S-(hydroxymethyl)glutathione dehydrogenase / alcohol dehydrogenase: EC036_20870; acetaldehyde dehydrogenase / alcohol dehydrogenase: EC036_25420; alcohol dehydrogenase, propanol-preferring: EC036_22350; alcohol dehydrogenase: EC036_43770.
Chloroacetic acid <=> Chloroacetaldehyde. Chloroacetaldehyde + NAD+ + H2O <=> Chloroacetic acid + NADH + H+ (R05286, EC 1.2.1.3). Catalysed by aldehyde dehydrogenase (NAD+): EC036_05640.
cis-2-Chloro-4-carboxymethylenebut-2-en-1,4-olide <=> 2-Chloromaleylacetate. cis-2-Chloro-4-carboxymethylenebut-2-en-1,4-olide + H2O <=> 2-Chloromaleylacetate (R05511, EC 3.1.1.45). Catalysed by carboxymethylenebutenolidase: EC036_42710.
D-Galactarate <=> 5-Dehydro-4-deoxy-D-glucarate. D-Galactarate <=> 5-Dehydro-4-deoxy-D-glucarate + H2O (R05608, EC 4.2.1.42). Catalysed by galactarate dehydratase: EC036_38950.
Reduced riboflavin <=> Riboflavin. Reduced riboflavin + NADP+ <=> Riboflavin + NADPH + H+ (R05707, EC 1.5.1.41). Catalysed by NAD(P)H-flavin reductase: EC036_42590.
D-Sorbitol <=> Sorbitol 6-phosphate. Protein N(pi)-phospho-L-histidine + D-Sorbitol <=> Protein histidine + Sorbitol 6-phosphate (R05820, EC 2.7.1.198). Catalysed by glucitol/sorbitol PTS system EIIA component: EC036_34640; glucitol/sorbitol PTS system EIIB component: EC036_34630; glucitol/sorbitol PTS system EIIC component: EC036_34620.
Sorbitol 6-phosphate <=> D-Fructose 6-phosphate. Sorbitol 6-phosphate + NAD+ <=> D-Fructose 6-phosphate + NADH + H+ (R07133, EC 1.1.1.140). Catalysed by sorbitol-6-phosphate 2-dehydrogenase: EC036_34650.
L-Allothreonine <=> Glycine. L-Allothreonine <=> Glycine + Acetaldehyde (R06171, EC 4.1.2.48). Catalysed by threonine aldolase: EC036_14310.
4-Fluoromuconolactone <=> 2-Maleylacetate. 4-Fluoromuconolactone + H2O <=> 2-Maleylacetate + Hydrofluoric acid (R08121, EC 3.1.1.45). Catalysed by carboxymethylenebutenolidase: EC036_42710.
N-Acetyl-D-galactosamine <=> N-Acetyl-D-galactosamine 6-phosphate. N-Acetyl-D-galactosamine + Protein N(pi)-phospho-L-histidine <=> N-Acetyl-D-galactosamine 6-phosphate + Protein histidine (R08366, EC 2.7.1.-). Catalysed by N-acetylgalactosamine PTS system EIIA component: EC036_39020; N-acetylgalactosamine PTS system EIIB component: EC036_38990; N-acetylgalactosamine PTS system EIIC component: EC036_39000; N-acetylgalactosamine PTS system EIID component: EC036_39010.
N-Acetyl-D-galactosamine 6-phosphate <=> D-Galactosamine 6-phosphate. N-Acetyl-D-galactosamine 6-phosphate + H2O <=> D-Galactosamine 6-phosphate + Acetate (R05168, EC 3.5.1.-). Catalysed by N-acetylgalactosamine-6-phosphate deacetylase: EC036_39030.
D-Galactosamine <=> D-Galactosamine 6-phosphate. D-Galactosamine + Protein N(pi)-phospho-L-histidine <=> D-Galactosamine 6-phosphate + Protein histidine (R08367, EC 2.7.1.-). Catalysed by N-acetylgalactosamine PTS system EIIA component: EC036_39020.
FADH2 <=> FAD. FADH2 + NAD+ <=> FAD + NADH + H+ (R09748, EC 1.5.1.36). Catalysed by flavin reductase (NADH): EC036_05860.
Reduced riboflavin <=> Riboflavin. Reduced riboflavin + NAD+ <=> Riboflavin + NADH + H+ (R09750, EC 1.5.1.36, 1.5.1.41). Catalysed by flavin reductase (NADH): EC036_05860; NAD(P)H-flavin reductase: EC036_42590.
1D-chiro-Inositol <=> 1-Keto-D-chiro-inositol. 1D-chiro-Inositol + NAD+ <=> 1-Keto-D-chiro-inositol + NADH + H+ (R09951, EC 1.1.1.369). Catalysed by myo-inositol 2-dehydrogenase / D-chiro-inositol 1-dehydrogenase: EC036_32660.
Linamarin <=> Acetone cyanohydrin. Linamarin + H2O <=> Acetone cyanohydrin + beta-D-Glucose (R10040, EC 3.2.1.21). Catalysed by beta-glucosidase: EC036_30090.
Biotin sulfoxide <=> Biotin. Biotin sulfoxide + NADPH + H+ <=> Biotin + NADP+ + H2O (R10127, EC 1.-.-.-). Catalysed by biotin/methionine sulfoxide reductase: EC036_02140.
Propane-1,2-diol <=> Hydroxyacetone. Propane-1,2-diol + NAD+ <=> Hydroxyacetone + NADH + H+ (R10717, EC 1.1.1.6). Catalysed by glycerol dehydrogenase: EC036_43380.
L-Allothreonine <=> L-2-Amino-3-oxobutanoic acid. L-Allothreonine + NADP+ <=> L-2-Amino-3-oxobutanoic acid + NADPH + H+ (R10851, EC 1.1.1.381). Catalysed by 3-hydroxy acid dehydrogenase / malonic semialdehyde reductase: EC036_19900.
(S)-2-Aminobutanoate <=> 2-Oxobutanoate. (S)-2-Aminobutanoate + 2-Oxoglutarate <=> 2-Oxobutanoate + L-Glutamate (R10991, EC 2.6.1.42). Catalysed by branched-chain amino acid aminotransferase: EC036_43180.
(S)-2-Aminobutanoate <=> gamma-L-Glutamyl-L-2-aminobutyrate. ATP + L-Glutamate + (S)-2-Aminobutanoate <=> ADP + Orthophosphate + gamma-L-Glutamyl-L-2-aminobutyrate (R10993, EC 6.3.2.2). Catalysed by glutamate---cysteine ligase: EC036_34500.
gamma-L-Glutamyl-L-2-aminobutyrate <=> Ophthalmate. ATP + gamma-L-Glutamyl-L-2-aminobutyrate + Glycine <=> ADP + Orthophosphate + Ophthalmate (R10994, EC 6.3.2.3). Catalysed by glutathione synthase: EC036_36710.
Oxamate <=> Oxalate. Oxamate + H2O <=> Oxalate + Ammonia (R11617, EC 3.5.1.126). Catalysed by oxamate amidohydrolase: EC036_15400.
Acyl-[acyl-carrier protein] <=> Acyl phosphate. Acyl-[acyl-carrier protein] + Orthophosphate <=> Acyl phosphate + Acyl-carrier protein (R12240, EC 2.3.1.274). Catalysed by phosphate acyltransferase: EC036_16480.
Daidzin <=> Daidzein. Daidzin + H2O <=> Daidzein + beta-D-Glucose (R13051, EC 3.2.1.21). Catalysed by beta-glucosidase: EC036_30090.
Acyl-[acyl-carrier protein] + Malonyl-[acyl-carrier protein] <=> 3-Oxoacyl-[acyl-carrier protein] + CO2 + Acyl-carrier protein (R02768, EC 2.3.1.179, 2.3.1.41). Catalysed by 3-oxoacyl-[acyl-carrier-protein] synthase I: EC036_31590; 3-oxoacyl-[acyl-carrier-protein] synthase II: EC036_16530.

[Other genes on the map]
EC036_12640: hypothetical protein [K00424; EC 7.1.1.7]
EC036_44490: F0F1 ATP synthase subunit alpha [K02111; EC 7.1.2.2, 7.2.2.1]
EC036_44510: F0F1 ATP synthase subunit beta [K02112; EC 7.1.2.2, 7.2.2.1]
EC036_44480: F0F1 ATP synthase subunit delta [K02113]
EC036_44520: F0F1 ATP synthase subunit epsilon [K02114]
EC036_44500: F0F1 ATP synthase subunit gamma [K02115]
EC036_09940: cytochrome O ubiquinol oxidase [K02299]
EC036_09930: cytochrome O ubiquinol oxidase [K02300]
EC036_12250: glucosamine-6-phosphate deaminase [K02564; EC 3.5.99.6]
EC036_01370: ADP-heptose:LPS heptosyl transferase [K02841; EC 2.4.99.23]
EC036_01380: ADP-heptose:LPS heptosyl transferase [K02843; EC 2.4.99.24]
EC036_01310: glycosyl transferase family 1 [K02844; EC 2.4.1.-]
EC036_01320: putative lipopolysaccharide heptosyltransferase III [K02849; EC 2.4.99.25]
EC036_07120: cell division protein FtsI [K03587; EC 3.4.16.4]
EC036_26610: cell division protein FtsI [K03587; EC 3.4.16.4]
EC036_39670: monofunctional biosynthetic peptidoglycan transglycosylase [K03814; EC 2.4.99.28]
EC036_16670: NADH dehydrogenase [K03885; EC 1.6.5.9]
EC036_07800: glycosyl transferase/transpeptidase [K05365; EC 2.4.99.28, 3.4.16.4]
EC036_41280: penicillin-binding protein 1a [K05366; EC 2.4.99.28, 3.4.16.4]
EC036_32910: penicillin-binding protein 1C [K05367; EC 2.4.99.28]
EC036_12020: penicillin-binding protein 2 [K05515; EC 3.4.16.4]
EC036_11990: D-alanyl-D-alanine carboxypeptidase [K07258; EC 3.4.16.4]
EC036_13780: D-alanyl-D-alanine carboxypeptidase [K07258; EC 3.4.16.4]
EC036_29020: D-alanyl-D-alanine carboxypeptidase [K07258; EC 3.4.16.4]
EC036_39400: D-alanyl-D-alanine carboxypeptidase [K07259; EC 3.4.16.4, 3.4.21.-]
EC036_44080: alpha-glucosidase [K15922; EC 3.2.1.199]
EC036_39180: hypothetical protein [K24843]

[Modules complete in this genome]
Valine/isoleucine biosynthesis, pyruvate => valine / 2-oxobutanoate => isoleucine (M00019)
Serine biosynthesis, glycerate-3P => serine (M00020)
Cysteine biosynthesis, serine => cysteine (M00021)
Shikimate pathway, phosphoenolpyruvate + erythrose-4P => chorismate (M00022)
Tryptophan biosynthesis, chorismate => tryptophan (M00023)
Phenylalanine biosynthesis, chorismate => phenylpyruvate => phenylalanine (M00024)
Tyrosine biosynthesis, chorismate => HPP => tyrosine (M00025)
Riboflavin biosynthesis, plants and bacteria, GTP => riboflavin/FMN/FAD (M00125)
Tetrahydrofolate biosynthesis, GTP => THF (M00126)
Fumarate reductase, prokaryotes (M00150)
C10-C20 isoprenoid biosynthesis, bacteria (M00364)
Histidine biosynthesis, PRPP => histidine (M00026)
Ornithine biosynthesis, glutamate => ornithine (M00028)
Thiamine biosynthesis, prokaryotes, AIR (+ DXP/tyrosine) => TMP/TPP (M00127)
De novo purine biosynthesis, PRPP + glutamine => IMP (M00048)
Adenine ribonucleotide biosynthesis, IMP => ADP,ATP (M00049)
Guanine ribonucleotide biosynthesis, IMP => GDP,GTP (M00050)
De novo pyrimidine biosynthesis, glutamine (+ PRPP) => UMP (M00051)
Pyrimidine ribonucleotide biosynthesis, UMP => UDP/UTP,CDP/CTP (M00052)
Deoxyribonucleotide biosynthesis, ADP/GDP/CDP/UDP => dATP/dGTP/dCTP/dUTP (M00053)
Methionine salvage pathway (M00034)
beta-Oxidation, acyl-CoA synthesis (M00086)
Polyamine biosynthesis, arginine => agmatine => putrescine => spermidine (M00133)
GABA biosynthesis, prokaryotes, putrescine => GABA (M00136)
KDO2-lipid A biosynthesis, Raetz pathway, LpxL-LpxM type (M00060)
Glucuronate degradation, glucuronate => pyruvate + glyceraldehyde-3P (M00061)
CMP-KDO biosynthesis, ribulose-5P => CMP-KDO (M00063)
ADP-LDmanHep biosynthesis, sedoheptulose-7P => ADP-LDmanHep (M00064)
Cytochrome bd ubiquinol oxidase (M00153)
Cysteine biosynthesis, homocysteine + serine => cysteine (M00338)
Histidine degradation, histidine => N-formiminoglutamate => glutamate (M00045)
NADH:quinone oxidoreductase, prokaryotes (M00144)
Succinate dehydrogenase, prokaryotes (M00149)
Citrate cycle, first carbon oxidation, oxaloacetate => 2-oxoglutarate (M00010)
Citrate cycle, second carbon oxidation, 2-oxoglutarate => oxaloacetate (M00011)
Glyoxylate cycle (M00012)
Glycolysis, core module involving three-carbon compounds (M00002)
Gluconeogenesis, oxaloacetate => fructose-6P (M00003)
Pentose phosphate pathway (Pentose phosphate cycle) (M00004)
PRPP biosynthesis, ribose-5P => PRPP (M00005)
Pentose phosphate pathway, oxidative phase, glucose-6P => ribulose-5P (M00006)
Glycolysis (Embden-Meyerhof pathway), glucose => pyruvate (M00001)
NAD biosynthesis, aspartate => quinolinate => NAD (M00115)
Menaquinone biosynthesis, chorismate (+ polyprenyl-PP) => menaquinol (M00116)
Ubiquinone biosynthesis, prokaryotes, chorismate (+ polyprenyl-PP) => ubiquinol (M00117)
Glutathione biosynthesis, glutamate => glutathione (M00118)
Pantothenate biosynthesis, valine/L-aspartate => pantothenate (M00119)
Pentose phosphate pathway, non-oxidative phase, fructose-6P => ribose-5P (M00007)
Entner-Doudoroff pathway, glucose-6P => glyceraldehyde-3P + pyruvate (M00008)
Citrate cycle (TCA cycle, Krebs cycle) (M00009)
Proline biosynthesis, glutamate => proline (M00015)
Lysine biosynthesis, succinyl-DAP pathway, aspartate => lysine (M00016)
Methionine biosynthesis, aspartate => homoserine => methionine (M00017)
Threonine biosynthesis, aspartate => homoserine => threonine (M00018)
Coenzyme A biosynthesis, pantothenate => CoA (M00120)
Heme biosynthesis, plants and bacteria, glutamate => heme (M00121)
Biotin biosynthesis, pimeloyl-ACP/CoA => biotin (M00123)
Pyridoxal phosphate biosynthesis, erythrose-4P => pyridoxal-P (M00124)
C5 isoprenoid biosynthesis, non-mevalonate pathway (M00096)
Assimilatory sulfate reduction, sulfate => H2S (M00176)
Homoprotocatechuate degradation, homoprotocatechuate => 2-oxohept-3-enedioate (M00533)
UDP-Glc biosynthesis, Glc => UDP-Glc (M00549)
Ascorbate degradation, ascorbate => D-xylulose-5P (M00550)
Galactonate degradation, De Ley-Doudoroff pathway, galactonate => glycerate-3P (M00552)
Betaine biosynthesis, choline => betaine (M00555)
Glycine cleavage system (M00621)
Galactose degradation, Leloir pathway, galactose => alpha-D-glucose-1P (M00632)
Und-P-alpha-L-Ara4N biosynthesis, UDP-Glc => UDP-L-Ara4FN => Und-P-alpha-L-Ara4N (M00761)
Cytochrome o ubiquinol oxidase (M00417)
Assimilatory nitrate reduction, nitrate => ammonia (M00531)
UDP-Gal biosynthesis, Gal => UDP-Gal (M00554)
Dissimilatory nitrate reduction, nitrate => ammonia (M00530)
Trehalose biosynthesis, D-glucose-1P => trehalose (M00565)
Isoleucine biosynthesis, threonine => 2-oxobutanoate => isoleucine (M00570)
Pimeloyl-ACP biosynthesis, BioC-BioH pathway, malonyl-ACP => pimeloyl-ACP (M00572)
Galacturonate degradation, bacteria, galacturonate => pyruvate + glyceraldehyde-3P (M00631)
F-type ATPase, prokaryotes and chloroplasts (M00157)
Phosphate acetyltransferase-acetate kinase pathway, acetyl-CoA => acetate (M00579)
Leucine biosynthesis, 2-oxoisovalerate => 2-oxoisocaproate (M00432)
Fatty acid biosynthesis, initiation (M00082)
Fatty acid biosynthesis, elongation (M00083)
CAM (Crassulacean acid metabolism), dark (M00168)
Pyruvate oxidation, pyruvate => acetyl-CoA (M00307)
beta-Oxidation (M00087)
Phosphatidylethanolamine (PE) biosynthesis, PA => PS => PE (M00093)
Arginine biosynthesis, ornithine => arginine (M00844)
Siroheme biosynthesis, glutamyl-tRNA => siroheme (M00846)
Glycogen degradation, glycogen => glucose-6P (M00855)
dTDP-L-Rha biosynthesis, Glc-1P => dTDP-L-Rha (M00793)
Glycogen biosynthesis, glucose-1P => glycogen/starch (M00854)
Arginine succinyltransferase pathway, arginine => glutamate (M00879)
Lipoic acid biosynthesis, plants and bacteria, octanoyl-ACP => dihydrolipoyl-E2/H (M00881)
Phenylacetate degradation, phenylaxetate => acetyl-CoA/succinyl-CoA (M00878)
Pyrimidine deoxyribonucleotide biosynthesis, UDP => dTTP (M00938)
Pyrimidine degradation, uracil => 3-hydroxypropanoate (M00939)
Proline degradation, proline => glutamate (M00970)
UDP-GlcNAc biosynthesis, prokaryotes, Fru-6P => UDP-GlcNAc (M00909)
Aerobactin biosynthesis, lysine => aerobactin (M00918)
Thiamine salvage pathway, HMP/HET => TMP (M00899)
Ubiquinone biosynthesis, O2-independent, prokaryotes, chorismate (+ polyprenyl-PP) => ubiquinol (M00989)
UDP-MurNAc biosynthesis, Fru-6P => UDP-MurNAc (M00995)
GDP-L-Fuc biosynthesis, GDP-Man => GDP-L-Fuc (M01016)
PreQ1 biosynthesis, GTP => 7-Aminomethyl-7-deazaguanine (M00988)
UDP-GlcA/GalA biosynthesis, UDP-Glc => UDP-GlcA => UDP-GalA (M00999)
Sulfoquinovose degradation, sulfoglycolytic Embden-Meyerhof pathway, beta-sulfoquinovose => (S)-DHPS (M01049)
UDP-ManNAcA biosynthesis, UDP-GlcNAc => UDP-ManNAcA (M01014)
dTDP-D-Fuc4NAc biosynthesis, Glc-1P => dTDP-D-Fuc4NAc (M01025)
GDP-Man biosynthesis, Fru-6P => GDP-Man (M01000)

[Related pathways]
Glycolysis / Gluconeogenesis; Citrate cycle (TCA cycle); Pentose phosphate pathway; Pentose and glucuronate interconversions; Fructose and mannose metabolism; Galactose metabolism; Ascorbate and aldarate metabolism; Fatty acid biosynthesis; Fatty acid degradation; Mycolic acid biosynthesis; Ubiquinone and other terpenoid-quinone biosynthesis; Oxidative phosphorylation; Arginine biosynthesis; Purine metabolism; Pyrimidine metabolism; Alanine, aspartate and glutamate metabolism; Glycine, serine and threonine metabolism; Monobactam biosynthesis; Cysteine and methionine metabolism; Valine, leucine and isoleucine degradation; Valine, leucine and isoleucine biosynthesis; Lysine biosynthesis; Lysine degradation; Arginine and proline metabolism; Carbapenem biosynthesis; Histidine metabolism; Tyrosine metabolism; Phenylalanine metabolism; Chlorocyclohexane and chlorobenzene degradation; Benzoate degradation; Fluorobenzoate degradation; Tryptophan metabolism; Phenylalanine, tyrosine and tryptophan biosynthesis; Novobiocin biosynthesis; beta-Alanine metabolism; Taurine and hypotaurine metabolism; Phosphonate and phosphinate metabolism; Selenocompound metabolism; Cyanoamino acid metabolism; D-Amino acid metabolism; Glutathione metabolism; Starch and sucrose metabolism; Other glycan degradation; Amino sugar and nucleotide sugar metabolism; Streptomycin biosynthesis; Polyketide sugar unit biosynthesis; Acarbose and validamycin biosynthesis; Lipopolysaccharide biosynthesis; O-Antigen nucleotide sugar biosynthesis; O-Antigen repeat unit biosynthesis; Exopolysaccharide biosynthesis; Peptidoglycan biosynthesis; Teichoic acid biosynthesis; Glycerolipid metabolism; Inositol phosphate metabolism; Glycerophospholipid metabolism; Ether lipid metabolism; alpha-Linolenic acid metabolism; Sphingolipid metabolism; Pyruvate metabolism; Toluene degradation; Chloroalkane and chloroalkene degradation; Naphthalene degradation; Aminobenzoate degradation; Glyoxylate and dicarboxylate metabolism; Nitrotoluene degradation; Propanoate metabolism; Butanoate metabolism; C5-Branched dibasic acid metabolism; One carbon pool by folate; Methane metabolism; Carbon fixation by Calvin cycle; Other carbon fixation pathways; Thiamine metabolism; Riboflavin metabolism; Vitamin B6 metabolism; Nicotinate and nicotinamide metabolism; Pantothenate and CoA biosynthesis; Biotin metabolism; Lipoic acid metabolism; Folate biosynthesis; Atrazine degradation; Porphyrin metabolism; Terpenoid backbone biosynthesis; Pinene, camphor and geraniol degradation; Nitrogen metabolism; Sulfur metabolism; Caprolactam degradation; Degradation of flavonoids; Biosynthesis of various other secondary metabolites; Biosynthesis of various plant secondary metabolites; Biosynthesis of unsaturated fatty acids; Biosynthesis of siderophore group nonribosomal peptides
